blankName (saracardoso/Metabolic_Models): Drug metabolism (part 3 of 4)
Organism: Homo sapiens
572 reactions and 55 genes.

- H+ + NADPH + O2 + atorvastatin-acid → H2O + NADP+ + 4-hydroxy-atorvastatin-acid / para-hydroxy-atorvastatin acid in the endoplasmic reticulum. oxidation of atorvastatin acid to 4-hydroxy-atorvastatin-acid in hepatocytes (EC 1.14.13.-, 1.14.14.1), encoded by CYP3A5 or CYP2C8 or CYP3A4. PMID 14531725, 9804052, 12036392, 15998357, 16388406, 18720283. Closed in the default model.
- 4-hydroxy-atorvastatin-acid / para-hydroxy-atorvastatin acid [endoplasmic reticulum] → 4-hydroxy-atorvastatin-acid / para-hydroxy-atorvastatin acid [cytosol]. 4HATVACIDitr, no gene assigned. Closed in the default model.
- UDP-glucuronate + atorvastatin-acid → UDP + atorvastatin-acyl-glucuronide / G2 in the endoplasmic reticulum. glucuronidation of atorvastatin to atorvastatin acyl glucuronide (G2) in hepatocytes (EC 2.4.1.17), encoded by UGT2B7 or UGT1A1 or UGT1A8 or UGT1A3 or UGT1A4. PMID 17470524. Closed in the default model.
- atorvastatin-acyl-glucuronide / G2 → glucuronate + atorvastatin-lactone in the endoplasmic reticulum. spontaneous conversion of glucuronide (G2) to lactone form of atorvastatin, no gene assigned. PMID 17470524. Closed in the default model.
- 2 UDP-glucuronate + atorvastatin-acid → 2 H+ + 2 UDP + atorvastatin-ether-glucuronide -G1 in the endoplasmic reticulum. glucuronidation of atorvastatin to atorvastatin ether glucuronide (G1) in hepatocytes (EC 2.4.1.17), encoded by UGT1A9 or UGT1A3 or UGT1A4. PMID 17470524. Closed in the default model.
- 2 H2O + atorvastatin-ether-glucuronide -G1 → 2 glucuronate + atorvastatin-acid in the endoplasmic reticulum. spontaneous conversion of atorvastatin ether glucuronide (G1) to atorvastatin-acid, no gene assigned. PMID 17470524. Closed in the default model.
- rosuvastatin [cytosol] → rosuvastatin [extracellular]. exit of rosuvastatin into hepatic vein, no gene assigned. PMID 11256847, 14693307. Closed in the default model.
- rosuvastatin [cytosol] ⇌ rosuvastatin [endoplasmic reticulum]. RSVitr, no gene assigned.
- H+ + NADPH + O2 + 2 SAH + rosuvastatin → H2O2 + NADP+ + 2 SAM + N-desmethyl-rosuvastatin in the endoplasmic reticulum. demethylation of rosuvastatin in hepatocytes (EC 1.14.13.-), encoded by CYP2C9 or CYP2C19. PMID 14693307, 11256847, 22108655.
- N-desmethyl-rosuvastatin [cytosol] ⇌ N-desmethyl-rosuvastatin [endoplasmic reticulum]. NDERSVitr, no gene assigned.
- 2 UDP-glucuronate + rosuvastatin → 2 UDP + rosuvastatin-glucuronide in the endoplasmic reticulum. glucuronidation of rosuvastatin in hepatocytes, no gene assigned. PMID 14693307, 11256847, 22108655.
- rosuvastatin-glucuronide → 2 glucuronate + rosuvastatin-5S-lactone in the endoplasmic reticulum. spontaneous conversion to rosuvastatin-5S-lactone in hepatocytes, no gene assigned. PMID 14693307, 11256847, 22108655, 11950779, 15801541.
- rosuvastatin-5S-lactone [cytosol] ⇌ rosuvastatin-5S-lactone [endoplasmic reticulum]. RSVLACitr, no gene assigned.
- 2 H2O + rosuvastatin-glucuronide → 2 glucuronate + 2 H+ + rosuvastatin in the endoplasmic reticulum. beta-glucuronidase of rosuvastatin-glucuronide in hepatocytes, no gene assigned. PMID 14693307, 11256847, 22108655, 11950779, 15801541. Closed in the default model.
- ATP [cytosol] + H2O [cytosol] + thiomethyl-sulphoxide-acetaminophen-glucuronide [cytosol] → ADP [cytosol] + H+ [cytosol] + Pi [cytosol] + thiomethyl-sulphoxide-acetaminophen-glucuronide [extracellular]. efflux of thiomethyl-sulphoxide-acetaminophen-glucuronide into hepatic vein, no gene assigned. PMID 1026559, 11215692. Closed in the default model.
- 3-alpha-iso-pravastatin [endoplasmic reticulum] → 3-alpha-iso-pravastatin [cytosol]. 3ISPVSitr, no gene assigned. Closed in the default model.
- 3-hydroxy-acetaminophen [cytosol] → 3-hydroxy-acetaminophen [endoplasmic reticulum]. 3OHACMPitr, no gene assigned. Closed in the default model.
- 5-hydroxy-fluvastatin-glucuronide [cytosol] → 5-hydroxy-fluvastatin-glucuronide [endoplasmic reticulum]. 5OHFVSGLUitr, no gene assigned. Closed in the default model.
- 6'-beta-carboxy-simvastatin-lactone form [cytosol] → 6'-beta-carboxy-simvastatin-lactone form [endoplasmic reticulum]. 6CSMVitr, no gene assigned. Closed in the default model.
- 6'-beta-hydroxy-methyl-simvastatin-lactone form [cytosol] → 6'-beta-hydroxy-methyl-simvastatin-lactone form [endoplasmic reticulum]. 6HMSMVitr, no gene assigned. Closed in the default model.
- 6-hydroxy-fluvastatin [cytosol] → 6-hydroxy-fluvastatin [endoplasmic reticulum]. 6OHFVSitr, no gene assigned. Closed in the default model.
- 6-hydroxy-fluvastatin-glucuronide [cytosol] → 6-hydroxy-fluvastatin-glucuronide [endoplasmic reticulum]. 6OHFVSGLUitr, no gene assigned. Closed in the default model.
- AM1Ac (cyclosporine) [cytosol] → AM1Ac (cyclosporine) [endoplasmic reticulum]. AM1ACCSitr, no gene assigned. Closed in the default model.
- AM1c-glucuronide (cyclosporine) [cytosol] → AM1c-glucuronide (cyclosporine) [endoplasmic reticulum]. AM1CGLCitr, no gene assigned. Closed in the default model.
- S-carboxy ibuprofen glucuronide [cytosol] → S-carboxy ibuprofen glucuronide [endoplasmic reticulum]. CARIBUPGLU_Sitr, no gene assigned. Closed in the default model.
- cerivastatin-M31 [cytosol] → cerivastatin-M31 [endoplasmic reticulum]. CRVSM31itr, no gene assigned. Closed in the default model.
- deoxy-fluvastatin-dinor [cytosol] → deoxy-fluvastatin-dinor [peroxisome]. DEOXFVSitx, no gene assigned. Closed in the default model.
- N-desisopropyl-fluvastatin [cytosol] → N-desisopropyl-fluvastatin [endoplasmic reticulum]. DESFVSitr, no gene assigned. Closed in the default model.
- 31-O-Desmethyl,19-Hydroxy,37, 39-Epoxy-tacrolimus [cytosol] → 31-O-Desmethyl,19-Hydroxy,37, 39-Epoxy-tacrolimus [endoplasmic reticulum]. EPOXTACitr, no gene assigned. Closed in the default model.
- des-isopropyl-dihydro-fluvastatin-tetranor [cytosol] → des-isopropyl-dihydro-fluvastatin-tetranor [endoplasmic reticulum]. FVSTETitr, no gene assigned. Closed in the default model.
- UDP-glucuronate + des-isopropyl-dihydro-fluvastatin-tetranor → H+ + UDP + des-isopropyl-dihydro-fluvastatin-tetranor-glucuronide in the endoplasmic reticulum. glucuronidation of des-isopropyl-dihydro-fluvastatin-tetranor, no gene assigned. PMID 8104114. Closed in the default model.
- des-isopropyl-dihydro-fluvastatin-tetranor-glucuronide [cytosol] → des-isopropyl-dihydro-fluvastatin-tetranor-glucuronide [endoplasmic reticulum]. FVSTETGLUitr, no gene assigned. Closed in the default model.
- glucuronide-conjugate of 3-methoxy-acetaminophen [cytosol] → glucuronide-conjugate of 3-methoxy-acetaminophen [endoplasmic reticulum]. GLC3MEACPitr, no gene assigned. Closed in the default model.
- glucuronide-thiomethyl-acetaminophen conjugate [cytosol] → glucuronide-thiomethyl-acetaminophen conjugate [endoplasmic reticulum]. GTACMPitr, no gene assigned. Closed in the default model.
- Losartan-N1-glucuronide [cytosol] → Losartan-N1-glucuronide [endoplasmic reticulum]. LSTN1GLUCitr, no gene assigned. Closed in the default model.
- Losartan-M1 [cytosol] → Losartan-M1 [endoplasmic reticulum]. LSTNM1itr, no gene assigned. Closed in the default model.
- Losartan-M2 [cytosol] → Losartan-M2 [endoplasmic reticulum]. LSTNM2itr, no gene assigned. Closed in the default model.
- Losartan-M4 (glucuronide derivative) [cytosol] → Losartan-M4 (glucuronide derivative) [endoplasmic reticulum]. LSTNM4itr, no gene assigned. Closed in the default model.
- Losartan-M5 [cytosol] → Losartan-M5 [endoplasmic reticulum]. LSTNM5itr, no gene assigned. Closed in the default model.
- Torasemide-M3 [cytosol] → Torasemide-M3 [endoplasmic reticulum]. TMDM3itr, no gene assigned. Closed in the default model.
- Torasemide-M5 [cytosol] → Torasemide-M5 [endoplasmic reticulum]. TMDM5itr, no gene assigned. Closed in the default model.
- thiomethyl-sulphoxide-acetaminophen-glucuronide [cytosol] → thiomethyl-sulphoxide-acetaminophen-glucuronide [endoplasmic reticulum]. TSACMGLUCitr, no gene assigned. Closed in the default model.
- H2O2 [endoplasmic reticulum] ⇌ H2O2 [cytosol]. H2O2itr, no gene assigned.
- H2O + NAD+ + UDP-glucuronate → CO2 + NADH + udp-ribose in the cytosol. UDPRIBc, no gene assigned. Closed in the default model.
- PAPS [endoplasmic reticulum] → PAPS [cytosol]. PAPSitr, no gene assigned. Closed in the default model.
- PAPS + acetaminophen/paracetamol → H+ + PAP + sulphate-conjugate-acetaminophen in the cytosol. sulphation of acetaminophen in hepatocytes (EC 2.8.2.1), encoded by SULT1A1. PMID 2088871, 11535246, 9194521, 11215692. Closed in the default model.
- ATP [cytosol] + H2O [cytosol] + sulphate-conjugate-acetaminophen [cytosol] → ADP [cytosol] + H+ [cytosol] + Pi [cytosol] + sulphate-conjugate-acetaminophen [extracellular]. efflux of acetaminophen-sulphate into hepatic vein, encoded by ABCC3 or ABCC4. PMID 17640958. Closed in the default model.
- PAPS + cyclosporine → H+ + PAP + cyclosporine-sulphate in the cytosol. conjugation of cyclosporine with sulphate for excretion in hepatocytes, no gene assigned. PMID 8361996. Closed in the default model.
- ATP [cytosol] + H2O [cytosol] + cyclosporine-sulphate [cytosol] → ADP [cytosol] + H+ [cytosol] + Pi [cytosol] + cyclosporine-sulphate [extracellular]. efflux of cyclosporine-sulphate into bile, no gene assigned. PMID 8361996, 8595701, 3276417, 1788988. Closed in the default model.
- cyclosporine-sulphate [cytosol] → cyclosporine-sulphate [extracellular]. efflux of cyclosporine-sulphate into hepatic vein, no gene assigned. PMID 8361996, 8595701, 3276417, 1788988. Closed in the default model.
- PAPS + thiomethyl-conjugate-acetaminophen → H+ + PAP + sulphate-conjugate of thiomethyl-acetaminophen in the cytosol. sulphation of thiomethyl-acetaminophen conjugate in hepatocytes, no gene assigned. PMID 1026559. Closed in the default model.
- ATP [cytosol] + H2O [cytosol] + sulphate-conjugate of thiomethyl-acetaminophen [cytosol] → ADP [cytosol] + H+ [cytosol] + Pi [cytosol] + sulphate-conjugate of thiomethyl-acetaminophen [extracellular]. efflux of sulphate-thiomethyl-acetaminophen conjugate into hepatic vein, no gene assigned. PMID 1026559, 11215692. Closed in the default model.
- PAPS + thiomethyl-sulphoxide-conjugate-acetaminophen → H+ + PAP + thiomethyl-sulphoxide-acetaminophen-sulphate in the cytosol. sulphation of thiomethyl-sulphoxide-conjugate of acetaminophen in hepatocytes, no gene assigned. PMID 1026559. Closed in the default model.
- ATP [cytosol] + H2O [cytosol] + thiomethyl-sulphoxide-acetaminophen-sulphate [cytosol] → ADP [cytosol] + H+ [cytosol] + Pi [cytosol] + thiomethyl-sulphoxide-acetaminophen-sulphate [extracellular]. efflux of thiomethyl-sulphoxide-acetaminophen-sulphate into hepatic vein, no gene assigned. PMID 1026559, 11215692. Closed in the default model.
- H+ + NADPH + O2 + Tacrolimus → H2O + NADP+ + 12-HT or M-VI, 12-hydroxy tacrolimus in the endoplasmic reticulum. oxidation of tacrolimus in hepatocytes (EC 1.14.13.-, 1.14.14.1), encoded by CYP3A5 or CYP3A4. PMID 16501005, 12190331, 7536652, 1382896, 17965516. Closed in the default model.
- 12-HT or M-VI, 12-hydroxy tacrolimus [endoplasmic reticulum] → 12-HT or M-VI, 12-hydroxy tacrolimus [cytosol]. 12HTACRitr, no gene assigned. Closed in the default model.
- ATP [cytosol] + H2O [cytosol] + 12-HT or M-VI, 12-hydroxy tacrolimus [cytosol] → ADP [cytosol] + H+ [cytosol] + Pi [cytosol] + 12-HT or M-VI, 12-hydroxy tacrolimus [extracellular]. efflux of 12-hydroxy tacrolimus into intestinal lumen by ABC transporter, no gene assigned. PMID 12190331. Closed in the default model.
- 12-HT or M-VI, 12-hydroxy tacrolimus [cytosol] → 12-HT or M-VI, 12-hydroxy tacrolimus [extracellular]. exit of 12-hydroxy tacrolimus into portal blood, no gene assigned. PMID 12676880, 8732283, 12676880. Closed in the default model.
- H+ + SAH + 13-O-desmethyl tacrolimus, 13-DMT or M-I → SAM + 13,31-O-Didesmethyl-tacrolimus in the endoplasmic reticulum. demethylation of 13-O-desmethyl-tacrolimus to 13,31-O-Didesmethyl-tacrolimus in hepatocytes, no gene assigned. PMID 12190331, 7536652, 17965516. Closed in the default model.
- 13,31-O-Didesmethyl-tacrolimus [endoplasmic reticulum] → 13,31-O-Didesmethyl-tacrolimus [cytosol]. 13HTACRitr, no gene assigned. Closed in the default model.
- ATP [cytosol] + H2O [cytosol] + 13,31-O-Didesmethyl-tacrolimus [cytosol] → ADP [cytosol] + H+ [cytosol] + Pi [cytosol] + 13,31-O-Didesmethyl-tacrolimus [extracellular]. efflux of 13,31-O-Didesmethyl-tacrolimus into bile, no gene assigned. PMID 10348790, 17965516, 12190331, 7534100. Closed in the default model.
- 13,31-O-Didesmethyl-tacrolimus [cytosol] → 13,31-O-Didesmethyl-tacrolimus [extracellular]. exit of 13,31-O-Didesmethyl-tacrolimus into hepatic vein, no gene assigned. PMID 10348790, 17965516, 12190331, 7534100. Closed in the default model.
- H+ + SAH + 31-DMT or M-II, 31-O-desmethyl tacrolimus → SAM + 13,31-O-Didesmethyl-tacrolimus in the endoplasmic reticulum. demethylation of 31-O-desmethyl-tacrolimus to 13,31-O-Didesmethyl-tacrolimus in hepatocytes, no gene assigned. PMID 12190331, 7536652, 17965516. Closed in the default model.
- H+ + SAH + Tacrolimus → SAM + 13-O-desmethyl tacrolimus, 13-DMT or M-I in the endoplasmic reticulum. demthylation of tacrolimus to 13-O-desmethyl tacrolimus in hepatocytes, no gene assigned. PMID 16501005, 12190331, 7536652, 1382896. Closed in the default model.
- H+ + SAH + 13-O-desmethyl tacrolimus, 13-DMT or M-I → SAM + 13,15-O-didesmethyl tacrolimus in the endoplasmic reticulum. demthylation of 13-O-desmethyl tacrolimus to 13,15-O-didesmethyl tacrolimus in hepatocytes, no gene assigned. PMID 16501005, 12190331, 7536652, 1382896. Closed in the default model.
- 13,15-O-didesmethyl tacrolimus [endoplasmic reticulum] → 13,15-O-didesmethyl tacrolimus [cytosol]. 1513TACRitr, no gene assigned. Closed in the default model.
- ATP [cytosol] + H2O [cytosol] + 13,15-O-didesmethyl tacrolimus [cytosol] → ADP [cytosol] + H+ [cytosol] + Pi [cytosol] + 13,15-O-didesmethyl tacrolimus [extracellular]. efflux of 13,15-O-didesmethyl tacrolimus into intestinal lumen by ABC transporter, no gene assigned. PMID 12190331. Closed in the default model.
- 13,15-O-didesmethyl tacrolimus [cytosol] → 13,15-O-didesmethyl tacrolimus [extracellular]. exit of 13,15-O-didesmethyl tacrolimus into portal blood, no gene assigned. PMID 12676880, 8732283, 12676880. Closed in the default model.
- 13-O-desmethyl tacrolimus, 13-DMT or M-I [endoplasmic reticulum] → 13-O-desmethyl tacrolimus, 13-DMT or M-I [cytosol]. 13DMTitr, no gene assigned. Closed in the default model.
- ATP [cytosol] + H2O [cytosol] + 13-O-desmethyl tacrolimus, 13-DMT or M-I [cytosol] → ADP [cytosol] + H+ [cytosol] + Pi [cytosol] + 13-O-desmethyl tacrolimus, 13-DMT or M-I [extracellular]. efflux of 13-O-desmethyl tacrolimus into intestinal lumen by ABC transporter, no gene assigned. PMID 12190331. Closed in the default model.
- 13-O-desmethyl tacrolimus, 13-DMT or M-I [cytosol] → 13-O-desmethyl tacrolimus, 13-DMT or M-I [extracellular]. exit of 13-O-desmethyl tacrolimus into portal blood, no gene assigned. PMID 12676880, 8732283, 12676880. Closed in the default model.
- H+ + NADPH + O2 + 4-OH-midazolam → H2O + NADP+ + 1,4-Dihydroxy-midazolam in the endoplasmic reticulum. oxidation of 4-OH-midazolam to 1,4-Dihydroxy-midazolam in hepatocytes (EC 1.14.13.-, 1.14.14.1), encoded by CYP3A5 or CYP3A4. PMID 8689807, 3196361, 8185679, 18256203, 17635335. Closed in the default model.
- 1,4-Dihydroxy-midazolam [endoplasmic reticulum] → 1,4-Dihydroxy-midazolam [cytosol]. 14HMDZitr, no gene assigned. Closed in the default model.
- 1,4-Dihydroxy-midazolam [cytosol] → 1,4-Dihydroxy-midazolam [extracellular]. efflux of 1,4-Dihydroxy-midazolam into hepatic vein, no gene assigned. PMID 18256203, 7199324. Closed in the default model.
- H+ + NADPH + O2 + 1'-OH-midazolam → H2O + NADP+ + 1,4-Dihydroxy-midazolam in the endoplasmic reticulum. oxidation of 1-OH-midazolam to 1,4-Dihydroxy-midazolam in hepatocytes (EC 1.14.13.-, 1.14.14.1), encoded by CYP3A5 or CYP3A4. PMID 8689807, 3196361, 8185679, 18256203, 17635335. Closed in the default model.
- H+ + SAH + 15-DMT or M-III, 15-O-desmethyl tacrolimus → SAM + 13,15-O-didesmethyl tacrolimus in the endoplasmic reticulum. demthylation of 15-O-desmethyl tacrolimus to 13,15-O-didesmethyl tacrolimus in hepatocytes, no gene assigned. PMID 12190331, 7536652, 17965516. Closed in the default model.
- H+ + SAH + 15-DMT or M-III, 15-O-desmethyl tacrolimus → SAM + 15,31-O-Didesmethyl-tacrolimus in the endoplasmic reticulum. demethylation of 15-O-desmethyl tacrolimus to 15, 31-O-Didesmethyl-tacrolimus in hepatocytes, no gene assigned. PMID 12190331, 7536652, 17965516. Closed in the default model.
- 15,31-O-Didesmethyl-tacrolimus [endoplasmic reticulum] → 15,31-O-Didesmethyl-tacrolimus [cytosol]. 1531TACRitr, no gene assigned. Closed in the default model.
- ATP [cytosol] + H2O [cytosol] + 15,31-O-Didesmethyl-tacrolimus [cytosol] → ADP [cytosol] + H+ [cytosol] + Pi [cytosol] + 15,31-O-Didesmethyl-tacrolimus [extracellular]. efflux of 15, 31-O-Didesmethyl-tacrolimus into bile, no gene assigned. PMID 10348790, 17965516, 12190331, 7534100. Closed in the default model.
- 15,31-O-Didesmethyl-tacrolimus [cytosol] → 15,31-O-Didesmethyl-tacrolimus [extracellular]. exit of 15, 31-O-Didesmethyl-tacrolimus into hepatic vein, no gene assigned. PMID 10348790, 17965516, 12190331, 7534100. Closed in the default model.
- H+ + SAH + 31-DMT or M-II, 31-O-desmethyl tacrolimus → SAM + 15,31-O-Didesmethyl-tacrolimus in the endoplasmic reticulum. demethylation of 31-O-desmethyl tacrolimus to 15, 31-O-Didesmethyl-tacrolimus in hepatocytes, no gene assigned. PMID 12190331, 7536652, 17965516. Closed in the default model.
- H+ + SAH + Tacrolimus → SAM + 15-DMT or M-III, 15-O-desmethyl tacrolimus in the endoplasmic reticulum. demethylation of tacrolimus to 15-O-desmethyl tacrolimus in hepatocytes, no gene assigned. PMID 16501005, 12190331, 7536652, 1382896. Closed in the default model.
- 15-DMT or M-III, 15-O-desmethyl tacrolimus [endoplasmic reticulum] → 15-DMT or M-III, 15-O-desmethyl tacrolimus [cytosol]. 15DMTitr, no gene assigned. Closed in the default model.
- ATP [cytosol] + H2O [cytosol] + 15-DMT or M-III, 15-O-desmethyl tacrolimus [cytosol] → ADP [cytosol] + H+ [cytosol] + Pi [cytosol] + 15-DMT or M-III, 15-O-desmethyl tacrolimus [extracellular]. efflux of 15-O-desmethyl tacrolimus into intestinal lumen by ABC transporter, no gene assigned. PMID 12190331. Closed in the default model.
- 15-DMT or M-III, 15-O-desmethyl tacrolimus [cytosol] → 15-DMT or M-III, 15-O-desmethyl tacrolimus [extracellular]. exit of 15-O-desmethyl tacrolimus into portal blood, no gene assigned. PMID 12676880, 8732283, 12676880. Closed in the default model.
- UDP-glucuronate + 1'-OH-midazolam → H+ + UDP + 1'-OH-midazolam-glucuronide in the endoplasmic reticulum. glucuronidation of 1-OH-midazolam in enterocytes, encoded by UGT2B4 or UGT2B7 or UGT1A4. PMID 17998299. Closed in the default model.
- 1'-OH-midazolam-glucuronide [endoplasmic reticulum] → 1'-OH-midazolam-glucuronide [cytosol]. 1HMDGLUCitr, no gene assigned. Closed in the default model.
- H+ + NADPH + O2 + Midazolam → H2O + NADP+ + 1'-OH-midazolam in the endoplasmic reticulum. oxidation of midazolam to 1-OH-midazolam in hepatocytes (EC 1.14.13.-, 1.14.14.1), encoded by CYP3A5 or CYP3A4. PMID 8689807, 3196361, 8185679, 18256203, 17635335. Closed in the default model.
- 1'-OH-midazolam [endoplasmic reticulum] → 1'-OH-midazolam [cytosol]. 1OHMDZitr, no gene assigned. Closed in the default model.
- 1'-OH-midazolam [cytosol] → 1'-OH-midazolam [extracellular]. efflux of 1-OH-midazolam into portal blood, no gene assigned. PMID 17498391. Closed in the default model.
- H+ + SAH + Tacrolimus → SAM + 31-DMT or M-II, 31-O-desmethyl tacrolimus in the endoplasmic reticulum. demethylation of tacrolimus to 31-O-desmethyl tacrolimus in hepatocytes, no gene assigned. PMID 16501005, 12190331, 7536652, 1382896. Closed in the default model.
- 31-DMT or M-II, 31-O-desmethyl tacrolimus [endoplasmic reticulum] → 31-DMT or M-II, 31-O-desmethyl tacrolimus [cytosol]. 31DMTitr, no gene assigned. Closed in the default model.
- ATP [cytosol] + H2O [cytosol] + 31-DMT or M-II, 31-O-desmethyl tacrolimus [cytosol] → ADP [cytosol] + H+ [cytosol] + Pi [cytosol] + 31-DMT or M-II, 31-O-desmethyl tacrolimus [extracellular]. efflux of 31-O-desmethyl tacrolimus into intestinal lumen by ABC transporter, no gene assigned. PMID 12190331. Closed in the default model.
- 31-DMT or M-II, 31-O-desmethyl tacrolimus [cytosol] → 31-DMT or M-II, 31-O-desmethyl tacrolimus [extracellular]. exit of 31-O-desmethyl tacrolimus into portal blood, no gene assigned. PMID 12676880, 8732283, 12676880. Closed in the default model.
- H2O + 3''-hydroxy-lovastatin lactone form → H+ + 3''-hydroxy-lovastatin acid form in the cytosol. conversion of 3-hydroxy-lovastatin lactone to acid form (EC 3.1.1.2), encoded by PON3. PMID 1929403. Closed in the default model.
- ATP [cytosol] + H2O [cytosol] + 3''-hydroxy-lovastatin acid form [cytosol] → ADP [cytosol] + H+ [cytosol] + Pi [cytosol] + 3''-hydroxy-lovastatin acid form [extracellular]. release of 3-hydroxy-lovastatin acid form into bile, no gene assigned. PMID 1929403. Closed in the default model.
- H+ + NADPH + O2 + acetaminophen/paracetamol → H2O + NADP+ + 3-hydroxy-acetaminophen in the endoplasmic reticulum. oxidation of acetaminophen to 3-OH-acetaminophen in hepatocytes (EC 1.14.13.-), encoded by CYP2E1 or CYP2A6. PMID 11095574. Closed in the default model.
- ATP [cytosol] + H2O [cytosol] + 4-beta-OH-gliclazide [cytosol] → ADP [cytosol] + H+ [cytosol] + Pi [cytosol] + 4-beta-OH-gliclazide [extracellular]. excretion of 4-beta-OH-gliclazide into bile, no gene assigned. PMID 1794262. Closed in the default model.
- H+ + NADPH + O2 + Gliclazide → H2O + NADP+ + 4-beta-OH-gliclazide in the endoplasmic reticulum. oxidation of gliclazide to 4-beta-OH-gliclazide in hepatocytes, no gene assigned. PMID 18204476, 1794262, 17517049, 8825191, 3984386. Closed in the default model.
- 4-beta-OH-gliclazide [endoplasmic reticulum] → 4-beta-OH-gliclazide [cytosol]. 4BHGLZitr, no gene assigned. Closed in the default model.
- 4-beta-OH-gliclazide [cytosol] → 4-beta-OH-gliclazide [extracellular]. excretion of 4-beta-OH-gliclazide into hepatic vein, no gene assigned. PMID 8825191. Closed in the default model.
- 4-OH-midazolam-glucuronide [cytosol] → 4-OH-midazolam-glucuronide [extracellular]. efflux of 4-OH-midazolam-glucuronide into hepatic vein, no gene assigned. PMID 18256203, 7199324. Closed in the default model.
- UDP-glucuronate + 4-OH-midazolam → H+ + UDP + 4-OH-midazolam-glucuronide in the endoplasmic reticulum. glucuronidation of 4-OH-midazolam in enterocytes, encoded by UGT2B4 or UGT2B7 or UGT1A4. PMID 8689807, 3196361, 8185679, 18256203, 17998299. Closed in the default model.
- 4-OH-midazolam-glucuronide [endoplasmic reticulum] → 4-OH-midazolam-glucuronide [cytosol]. 4HMDGLUCitr, no gene assigned. Closed in the default model.
- H+ + NADPH + O2 + Midazolam → H2O + NADP+ + 4-OH-midazolam in the endoplasmic reticulum. oxidation of midazolam to 4-OH-midazolam in hepatocytes (EC 1.14.13.-, 1.14.14.1), encoded by CYP3A5 or CYP3A4. PMID 8689807, 3196361, 8185679, 18256203, 17635335. Closed in the default model.
- 4-OH-midazolam [endoplasmic reticulum] → 4-OH-midazolam [cytosol]. 4OHMDZitr, no gene assigned. Closed in the default model.
- 4-OH-midazolam [cytosol] → 4-OH-midazolam [extracellular]. efflux of 4-OH-midazolam into hepatic vein, no gene assigned. PMID 18256203, 7199324. Closed in the default model.
- ATP [cytosol] + H2O [cytosol] + 6-alpha-OH-gliclazide [cytosol] → ADP [cytosol] + H+ [cytosol] + Pi [cytosol] + 6-alpha-OH-gliclazide [extracellular]. excretion of 6-alpha-OH-gliclazide into bile, no gene assigned. PMID 1794262. Closed in the default model.
- H+ + NADPH + O2 + Gliclazide → H2O + NADP+ + 6-alpha-OH-gliclazide in the endoplasmic reticulum. oxidation of gliclazide to 6-alpha-OH-gliclazide in hepatocytes, no gene assigned. PMID 18204476, 1794262, 17517049, 8825191, 3984386. Closed in the default model.
- 6-alpha-OH-gliclazide [endoplasmic reticulum] → 6-alpha-OH-gliclazide [cytosol]. 6AHGLZitr, no gene assigned. Closed in the default model.
- 6-alpha-OH-gliclazide [cytosol] → 6-alpha-OH-gliclazide [extracellular]. excretion of 6-alpha-OH-gliclazide into hepatic vein, no gene assigned. PMID 8825191. Closed in the default model.
- ATP [cytosol] + H2O [cytosol] + 6-beta-OH-gliclazide [cytosol] → ADP [cytosol] + H+ [cytosol] + Pi [cytosol] + 6-beta-OH-gliclazide [extracellular]. excretion of 6-beta-OH-gliclazide into bile, no gene assigned. PMID 1794262. Closed in the default model.
- ATP [cytosol] + H2O [cytosol] + 6-beta-OH-gliclazide-glucuronide [cytosol] → ADP [cytosol] + H+ [cytosol] + Pi [cytosol] + 6-beta-OH-gliclazide-glucuronide [extracellular]. excretion of 6-beta-OH-gliclazide-glucuronide into bile, no gene assigned. PMID 1794262. Closed in the default model.
- UDP-glucuronate + 6-beta-OH-gliclazide → H+ + UDP + 6-beta-OH-gliclazide-glucuronide in the endoplasmic reticulum. glucuronidation of 6-beta-OH-gliclazide-glucuronide in hepatocytes, no gene assigned. PMID 3984386. Closed in the default model.
- 6-beta-OH-gliclazide-glucuronide [endoplasmic reticulum] → 6-beta-OH-gliclazide-glucuronide [cytosol]. 6BHGLZGLCitr, no gene assigned. Closed in the default model.
- 6-beta-OH-gliclazide-glucuronide [cytosol] → 6-beta-OH-gliclazide-glucuronide [extracellular]. excretion of 6-beta-OH-gliclazide-glucuronide into hepatic vein, no gene assigned. PMID 8825191. Closed in the default model.
- H+ + NADPH + O2 + Gliclazide → H2O + NADP+ + 6-beta-OH-gliclazide in the endoplasmic reticulum. oxidation of gliclazide to 6-beta-OH-gliclazide in hepatocytes (EC 1.14.13.-, 1.14.14.1), encoded by CYP2D6 or CYP2C9 or CYP2C8 or CYP2C19. PMID 18204476, 1794262, 17517049, 8825191, 3984386. Closed in the default model.
- 6-beta-OH-gliclazide [endoplasmic reticulum] → 6-beta-OH-gliclazide [cytosol]. 6BHGLZitr, no gene assigned. Closed in the default model.
- 6-beta-OH-gliclazide [cytosol] → 6-beta-OH-gliclazide [extracellular]. excretion of 6-beta-OH-gliclazide into hepatic vein, no gene assigned. PMID 8825191. Closed in the default model.
- ATP [cytosol] + H2O [cytosol] + 7-alpha-OH-gliclazide [cytosol] → ADP [cytosol] + H+ [cytosol] + Pi [cytosol] + 7-alpha-OH-gliclazide [extracellular]. excretion of 7-alpha-OH-gliclazide into bile, no gene assigned. PMID 1794262. Closed in the default model.
- H+ + NADPH + O2 + Gliclazide → H2O + NADP+ + 7-alpha-OH-gliclazide in the endoplasmic reticulum. oxidation of gliclazide to 7-alpha-OH-gliclazide in hepatocytes, no gene assigned. PMID 18204476, 1794262, 17517049, 8825191, 3984386. Closed in the default model.
- 7-alpha-OH-gliclazide [endoplasmic reticulum] → 7-alpha-OH-gliclazide [cytosol]. 7AHGLZitr, no gene assigned. Closed in the default model.
- 7-alpha-OH-gliclazide [cytosol] → 7-alpha-OH-gliclazide [extracellular]. excretion of 7-alpha-OH-gliclazide into hepatic vein, no gene assigned. PMID 8825191. Closed in the default model.
- ATP [cytosol] + H2O [cytosol] + 7-beta-OH-gliclazide [cytosol] → ADP [cytosol] + H+ [cytosol] + Pi [cytosol] + 7-beta-OH-gliclazide [extracellular]. excretion of 7-beta-OH-gliclazide into bile, no gene assigned. PMID 1794262. Closed in the default model.
- ATP [cytosol] + H2O [cytosol] + 7-beta-OH-gliclazide-glucuronide [cytosol] → ADP [cytosol] + H+ [cytosol] + Pi [cytosol] + 7-beta-OH-gliclazide-glucuronide [extracellular]. excretion of 7-beta-OH-gliclazide-glucuronide into bile, no gene assigned. PMID 1794262. Closed in the default model.
- UDP-glucuronate + 7-beta-OH-gliclazide → H+ + UDP + 7-beta-OH-gliclazide-glucuronide in the endoplasmic reticulum. glucuronidation of 7-beta-OH-gliclazide-glucuronide in hepatocytes, no gene assigned. PMID 3984386. Closed in the default model.
- 7-beta-OH-gliclazide-glucuronide [endoplasmic reticulum] → 7-beta-OH-gliclazide-glucuronide [cytosol]. 7BHGLZGLCitr, no gene assigned. Closed in the default model.
- 7-beta-OH-gliclazide-glucuronide [cytosol] → 7-beta-OH-gliclazide-glucuronide [extracellular]. excretion of 7-beta-OH-gliclazide-glucuronide into hepatic vein, no gene assigned. PMID 8825191. Closed in the default model.
- H+ + NADPH + O2 + Gliclazide → H2O + NADP+ + 7-beta-OH-gliclazide in the endoplasmic reticulum. oxidation of gliclazide to 7-beta-OH-gliclazide in hepatocytes (EC 1.14.13.-, 1.14.14.1), encoded by CYP2C9 or CYP2C8 or CYP2C19. PMID 18204476, 1794262, 17517049, 8825191, 3984386. Closed in the default model.
- 7-beta-OH-gliclazide [endoplasmic reticulum] → 7-beta-OH-gliclazide [cytosol]. 7BHGLZitr, no gene assigned. Closed in the default model.
- 7-beta-OH-gliclazide [cytosol] → 7-beta-OH-gliclazide [extracellular]. excretion of 7-beta-OH-gliclazide into hepatic vein, no gene assigned. PMID 8825191. Closed in the default model.
- ATP [cytosol] + H2O [cytosol] + acetaminophen/paracetamol [cytosol] → ADP [cytosol] + H+ [cytosol] + Pi [cytosol] + acetaminophen/paracetamol [extracellular]. efflux of acetaminophen by P-gp from the enterocytes into lumen (EC 3.6.3.44), encoded by ABCB1. PMID 16930294, 20955690.
- acetaminophen/paracetamol [extracellular] ⇌ acetaminophen/paracetamol [cytosol]. uptake of acetaminophen by enterocytes, no gene assigned. PMID 8165189, 34689.
- acetaminophen/paracetamol [cytosol] → acetaminophen/paracetamol [endoplasmic reticulum]. ACMPitr, no gene assigned. Closed in the default model.
- UDP-glucuronate + acetaminophen/paracetamol → H+ + UDP + Acetaminophen glucuronide in the endoplasmic reticulum. glucuronidation of acetaminophen in hepatocytes (EC 2.4.1.17), encoded by UGT1A6 or UGT1A9 or UGT1A1. PMID 11714888, 11215692. Closed in the default model.
- Acetaminophen glucuronide [endoplasmic reticulum] → Acetaminophen glucuronide [cytosol]. ACMPGLUitr, no gene assigned. Closed in the default model.
- ATP [cytosol] + H2O [cytosol] + Acetaminophen glucuronide [cytosol] → ADP [cytosol] + H+ [cytosol] + Pi [cytosol] + Acetaminophen glucuronide [extracellular]. efflux of acetaminophen-glucuronide-conjugate from enterocytes into portal blood, encoded by ABCC3. Closed in the default model.
- ATP [cytosol] + H2O [cytosol] + Acetaminophen glucuronide [extracellular] → ADP [cytosol] + H+ [cytosol] + Pi [cytosol] + Acetaminophen glucuronide [cytosol]. uptake of acetaminophen-glucuronide-conjugate by the hepatocytes, encoded by ABCC3. Closed in the default model.
- H+ + NADPH + O2 + acetaminophen/paracetamol → 2 H2O + NADP+ + NAPQI in the endoplasmic reticulum. NAPQIhr, no gene assigned. Closed in the default model.
- 5 H+ + 6 NADPH + O2 + SAM + NAPQI + PAPS → 5 H2O + 6 NADP+ + SAH + thiomethyl-conjugate-acetaminophen + PAP in the endoplasmic reticulum. TMACMPhr, no gene assigned. Closed in the default model.
- PAP [endoplasmic reticulum] → PAP [cytosol]. PAPitr, no gene assigned. Closed in the default model.
- UDP-glucuronate + thiomethyl-conjugate-acetaminophen → H+ + UDP + glucuronide-thiomethyl-acetaminophen conjugate in the endoplasmic reticulum. glucuronidation of thiomethyl-acetaminophen conjugate in hepatocytes, no gene assigned. PMID 1026559. Closed in the default model.
- H+ + NADPH + O2 + thiomethyl-conjugate-acetaminophen → H2O + NADP+ + thiomethyl-sulphoxide-conjugate-acetaminophen in the endoplasmic reticulum. formation of thiomethyl-sulphoxide-conjugate of acetaminophen in hepatocytes, no gene assigned. PMID 11215692. Closed in the default model.
- UDP-glucuronate + thiomethyl-sulphoxide-conjugate-acetaminophen → H+ + UDP + thiomethyl-sulphoxide-acetaminophen-glucuronide in the endoplasmic reticulum. glucuronidation of thiomethyl-sulphoxide-conjugate of acetaminophen in hepatocytes, no gene assigned. PMID 1026559. Closed in the default model.
- thiomethyl-sulphoxide-conjugate-acetaminophen [endoplasmic reticulum] → thiomethyl-sulphoxide-conjugate-acetaminophen [cytosol]. THSACMPitr, no gene assigned. Closed in the default model.
- thiomethyl-conjugate-acetaminophen [endoplasmic reticulum] → thiomethyl-conjugate-acetaminophen [cytosol]. TMACMPitr, no gene assigned. Closed in the default model.
- ATP [cytosol] + H2O [cytosol] + acetaminophen/paracetamol [extracellular] → ADP [cytosol] + H+ [cytosol] + Pi [cytosol] + acetaminophen/paracetamol [cytosol]. uptake of acetaminophen by the hepatocytes, encoded by ABCC3. Closed in the default model.